One subsystem of AGORA2 Streptococcus pneumoniae GA17457, a genome-scale metabolic model of Streptococcus pneumoniae GA17457, version 2.01: 7 reactions and 6 genes.

1. 5aizc decarboxylase, EC 4.1.1.21
   5-amino-1-(5-phospho-D-ribosyl)imidazole-4-carboxylate + H+ -> 5-amino-1-(5-phospho-D-ribosyl)imidazole + CO2  (cytosol)
   Genes: (SPAR46_RS04160 and SPAR46_RS04165) or SPAR46_RS04165 or SPAR46_RS04160
   MetaNetX MNXR81638

2. Purine-Nucleoside Phosphorylase (Deoxyadenosine), EC 2.4.2.1
   2-deoxyadenosine + phosphate <-> 2-Deoxy-D-ribose 1-phosphate + Adenine  (cytosol)
   Genes: SPAR46_RS07535 or SPAR46_RS07555
   Rhea 27745; KEGG R02557; MetaNetX MNXR103344

3. Purine-Nucleoside Phosphorylase (Deoxyguanosine), EC 2.4.2.1, 2.4.2.4
   Deoxyguanosine + phosphate <-> 2-Deoxy-D-ribose 1-phosphate + Guanine  (cytosol)
   Genes: SPAR46_RS07535 or SPAR46_RS07555
   Rhea 27741; KEGG R01969; MetaNetX MNXR103346

4. Purine-Nucleoside Phosphorylase (Deoxyinosine), EC 2.4.2.1, 2.4.2.4
   Deoxyinosine + phosphate <-> 2-Deoxy-D-ribose 1-phosphate + Hypoxanthine  (cytosol)
   Genes: SPAR46_RS07535 or SPAR46_RS07555
   Rhea 27753; KEGG R02748; MetaNetX MNXR103348

5. Purine-Nucleoside Phosphorylase (Inosine), EC 2.4.2.1, 2.4.2.15
   Inosine + phosphate <-> Hypoxanthine + alpha-D-Ribose 1-phosphate  (cytosol)
   Genes: SPAR46_RS07555 or SPAR46_RS07535
   Rhea 27649; KEGG R01863; MetaNetX MNXR103347

6. Purine-Nucleoside Phosphorylase (Guanosine), EC 2.4.2.1, 2.4.2.15
   Guanosine + phosphate <-> Guanine + alpha-D-Ribose 1-phosphate  (cytosol)
   Genes: SPAR46_RS07535 or SPAR46_RS07555
   Rhea 13236; KEGG R02147; MetaNetX MNXR103345

7. xanthine phosphoribosyltransferase, EC 2.4.2.22, 2.4.2.8
   5-Phospho-alpha-D-ribose 1-diphosphate + Xanthine -> Diphosphate + Xanthosine 5-phosphate  (cytosol)
   Genes: SPAR46_RS14470 or SPAR46_RS12235
   KEGG R02142; MetaNetX MNXR105243

Subsystem: Purine catabolism